A KEGG organism pathway
Organism: Arthrobacter sp. ERGS1:01 (Prokaryotes > Bacteria > Actinomycetota > Arthrobacter)
Genes are placed on KEGG's reference pathway by orthology. The organism may not use every step.

Genes
* AL755_10220: glycosyl transferase [K11936; EC 2.4.1.-]
* AL755_14405: serine acetyltransferase [K00640; EC 2.3.1.30]
* AL755_06105: glycosyl transferase [K13658; EC 2.4.1.251]

The pathway described above: Exopolysaccharide biosynthesis - Arthrobacter sp. ERGS1:01
KEGG pathway are00543
Class: Metabolism > Glycan biosynthesis and metabolism
